33036.3 (emmamglass/ProbioticsAndWomensHealth): One carbon pool by folate
Organism: Anaerococcus tetradius
12 reactions and 7 genes.
The model file names no subsystems; reactions are grouped by the subsystem or pathway that their identifiers have in BiGG, VMH, KEGG or MetaCyc, so a group may be only a fragment of its pathway.
Gene identifiers with a prefix, such as apr:Apre_1253, appear to be sequence matches in KEGG and can belong to other species.

1. 5-Formyltetrahydrofolate Cyclo-Ligase (rxn32228_c), EC 6.3.3.2
   5-Formyltetrahydrofolate + ATP => ADP + Phosphate + 5-10-Methenyltetrahydrofolate  (cytosol)
   Genes: apr:Apre_1253

2. N2-Formyl-N1-(5-phospho-D-ribosyl)glycinamide formyltransferase (rxn35343_c), EC 2.1.2.2
   Tetrahydrofolate + N-Formyl-GAR + 2 H+ <=> 5-10-Methenyltetrahydrofolate + GAR + H2O  (cytosol)
   Genes: apr:Apre_1109

3. Methenyltetrahydrofolate Cyclohydrolase (rxn35246_c), EC 3.5.4.9
   H+ + 10-Formyltetrahydrofolate <=> H2O + 5-10-Methenyltetrahydrofolate  (cytosol)
   Genes: apr:Apre_1131

4. Methylenetetrahydrofolate Dehydrogenase (Nadp+) (rxn32777_c), EC 1.5.1.5
   NADPH + 5-10-Methenyltetrahydrofolate <=> 5-10-Methylenetetrahydrofolate + NADP  (cytosol)
   Genes: apr:Apre_1131

5. Formate--Tetrahydrofolate Ligase (rxn31923_c), EC 6.3.4.3
   ATP + Formate + Tetrahydrofolate <=> ADP + Phosphate + 10-Formyltetrahydrofolate  (cytosol)
   Genes: apr:Apre_1111

6. 10-Formyltetrahydrofolate:L-methionyl-tRNA N-formyltransferase (rxn30128_c), EC 2.1.2.9
   L-Methionyl-tRNA + 10-Formyltetrahydrofolate <=> N-Formylmethionyl-tRNA + H+ + Tetrahydrofolate  (cytosol)
   Genes: thef:E1B22_08265 or apr:Apre_0663

7. 5,6,7,8-Tetrahydrofolate:Nadp+ Oxidoreductase (rxn12649_c), EC 1.5.1.3
   Folate + 2 NADPH + 2 H+ <=> 2 NADP + Tetrahydrofolate  (cytosol)
   Genes: apr:Apre_1626

8. 5,6,7,8-tetrahydrofolate:NADP+ oxidoreductase (rxn30104_c), EC 1.5.1.3
   NADP + Tetrahydrofolate <=> NADPH + H+ + Dihydrofolate  (cytosol)
   Genes: apr:Apre_1626

9. Dihydrofolate:NAD+ oxidoreductase (rxn01601_c), EC 1.5.1.3
   NAD + Dihydrofolate <=> NADH + H+ + Folate  (cytosol)
   Genes: apr:Apre_1626

10. 5,6,7,8-Tetrahydrofolate:NAD+ oxidoreductase (rxn14120_c), EC 1.5.1.3
   2 NAD + Tetrahydrofolate <=> 2 NADH + 2 H+ + Folate  (cytosol)
   Genes: apr:Apre_1626

11. Dihydrofolate:NADP+ oxidoreductase (rxn01602_c), EC 1.5.1.3
   NADP + Dihydrofolate <=> NADPH + H+ + Folate  (cytosol)
   Genes: apr:Apre_1626

12. 5,6,7,8-Tetrahydrofolate:NAD+ oxidoreductase (rxn32434_c), EC 1.5.1.3
   NADH + H+ + Dihydrofolate <=> NAD + Tetrahydrofolate  (cytosol)
   Genes: apr:Apre_1626

Genes: apr:Apre_1109, apr:Apre_1131, apr:Apre_1111, apr:Apre_1626, thef:E1B22_08265, apr:Apre_0663, apr:Apre_1253